Transport, Outer Membrane Porin in an organism or community that the file does not name
Subsystem of NT5020 (franciscozorrilla/melanie_screen_GEMs), a genome-scale metabolic model of an organism or community that the file does not name. It holds 84 reactions and 4 genes.
The model file names no subsystems; reactions are grouped by the subsystem or pathway that their identifiers have in BiGG, VMH, KEGG or MetaCyc, so a group may be only a fragment of its pathway.

reaction | equation | compartment | EC | gene rule | PMID
23cAMP transport via diffusion (extracellular to periplasm) | 2',3'-Cyclic AMP [extracellular space] <=> 2',3'-Cyclic AMP [periplasm] | several | - | - | -
23cCMP transport via diffusion (extracellular to periplasm) | 2',3'-Cyclic CMP [extracellular space] <=> 2',3'-Cyclic CMP [periplasm] | several | - | - | -
23cGMP transport via diffusion (extracellular to periplasm) | 2',3'-Cyclic GMP [extracellular space] <=> 2',3'-Cyclic GMP [periplasm] | several | - | - | -
23cUMP transport via diffusion (extracellular to periplasm) | 2',3'-Cyclic UMP [extracellular space] <=> 2',3'-Cyclic UMP [periplasm] | several | - | - | -
LalaDgluMdap (tripeptide) transport via diffusion (extracellular to periplasm) | L-alanine-D-glutamate-meso-2,6-diaminoheptanedioate [extracellular space] <=> L-alanine-D-glutamate-meso-2,6-diaminoheptanedioate [periplasm] | several | - | - | -
LalaDgluMdapDala (pentapeptide) transport via diffusion (extracellular to periplasm) | L-alanine-D-glutamate-meso-2,6-diaminoheptanedioate-D-alanine [extracellular space] <=> L-alanine-D-glutamate-meso-2,6-diaminoheptanedioate-D-alanine [periplasm] | several | - | - | -
Acetate transport via diffusion (extracellular to periplasm) | Acetate [extracellular space] <=> Acetate [periplasm] | several | - | NC_014370_1_270 or NC_014371_1_972 | -
Adenine transport via diffusion (extracellular to periplasm) | Adenine [extracellular space] <=> Adenine [periplasm] | several | - | - | -
D-alanyl-D-alanine (DalaDala) transport via diffusion (extracellular to periplasm) | D-Alanyl-D-alanine [extracellular space] <=> D-Alanyl-D-alanine [periplasm] | several | - | - | -
L-alanine transport via diffusion (extracellular to periplasm) | L-Alanine [extracellular space] <=> L-Alanine [periplasm] | several | - | - | -
GlcNAc-anhMurNAc transport via diffusion (extracellular to periplasm) | N-Acetyl-D-glucosamine(anhydrous)N-Acetylmuramic acid [extracellular space] <=> N-Acetyl-D-glucosamine(anhydrous)N-Acetylmuramic acid [periplasm] | several | - | - | -
L-arginine transport via diffusion (extracellular to periplasm) | L-Arginine [extracellular space] <=> L-Arginine [periplasm] | several | - | - | -
L-asparagine transport via diffusion (extracellular to periplasm) | L-Asparagine [extracellular space] <=> L-Asparagine [periplasm] | several | - | - | -
Arsenite transport via diffusion (extracellular to periplasm) | Arsenite [extracellular space] <=> Arsenite [periplasm] | several | - | - | -
Butyrate transport via diffusion (extracellular to periplasm) | Butyrate (n-C4:0) [extracellular space] <=> Butyrate (n-C4:0) [periplasm] | several | - | NC_014370_1_270 or NC_014371_1_972 | -
Calcium (Ca+2) transport via diffusion (extracellular to periplasm) | Calcium [extracellular space] <=> Calcium [periplasm] | several | 3.6.3.8 | NC_014370_1_270 or NC_014371_1_972 | -
Cadmium (Cd+2) transport via diffusion (extracellular to periplasm) | Cadmium [extracellular space] <=> Cadmium [periplasm] | several | - | NC_014370_1_270 or NC_014371_1_972 | -
Cellobiose transport transport via diffusion extracellular to periplasm | Cellobiose [extracellular space] <=> Cellobiose [periplasm] | several | - | NC_014371_1_217 | -
Cellobiose transport via permease | Cellobiose [periplasm] => Cellobiose [cytosol] | several | - | - | -
Chloride (Cl-1) transport via diffusion (extracellular to periplasm) | Chloride [extracellular space] <=> Chloride [periplasm] | several | - | NC_014370_1_270 or NC_014371_1_972 | -
Chloramphenicol transport via diffusion (extracellular to periplasm) | Chloramphenicol [extracellular space] <=> Chloramphenicol [periplasm] | several | - | - | -
CO2 transport via diffusion (extracellular to periplasm) | CO2 [extracellular space] <=> CO2 [periplasm] | several | - | NC_014370_1_270 or NC_014371_1_972 | -
Cobalt (Co+2) transport via diffusion (extracellular to periplasm) | Co2+ [extracellular space] <=> Co2+ [periplasm] | several | - | NC_014370_1_270 or NC_014371_1_972 | -
Copper (Cu+2) transport via diffusion (extracellular to periplasm) | Cu2+ [extracellular space] <=> Cu2+ [periplasm] | several | - | NC_014370_1_270 or NC_014371_1_972 | -
D-Alanine transport via diffusion (extracellular to periplasm) | D-Alanine [extracellular space] <=> D-Alanine [periplasm] | several | - | - | -
DAMP transport via diffusion (extracellular to periplasm) | DAMP [extracellular space] <=> DAMP [periplasm] | several | - | - | -
D-arabinose transport via diffusion (extracellular to periplasm) | D Arabinose [extracellular space] <=> D Arabinose [periplasm] | several | - | NC_014371_1_217 | -
Decanoate transport via diffusion (extracellular to periplasm) | Decanoate (n-C10:0) [extracellular space] <=> Decanoate (n-C10:0) [periplasm] | several | - | - | -
DCMP transport via diffusion (extracellular to periplasm) | DCMP [extracellular space] <=> DCMP [periplasm] | several | - | - | -
DGMP transport via diffusion (extracellular to periplasm) | DGMP [extracellular space] <=> DGMP [periplasm] | several | - | - | -
DIMP transport via diffusion (extracellular to periplasm) | DIMP [extracellular space] <=> DIMP [periplasm] | several | - | - | -
Doxorubicin transport via diffusion (extracellular to periplasm) | Doxorubicin [extracellular space] <=> Doxorubicin [periplasm] | several | - | - | -
DUMP transport via diffusion (extracellular to periplasm) | DUMP [extracellular space] <=> DUMP [periplasm] | several | - | - | -
Ethanol transport via diffusion (extracellular to periplasm) | Ethanol [extracellular space] <=> Ethanol [periplasm] | several | - | NC_014370_1_270 or NC_014371_1_972 | -
Iron (II) transport via diffusion (extracellular to periplasm) | Fe2+ [extracellular space] <=> Fe2+ [periplasm] | several | - | NC_014370_1_270 or NC_014371_1_972 | -
Iron (III) transport via diffusion (extracellular to periplasm) | Fe3+ [extracellular space] <=> Fe3+ [periplasm] | several | - | NC_014370_1_270 or NC_014371_1_972 | -
Formate transport via diffusion (extracellular to periplasm) | Formate [extracellular space] <=> Formate [periplasm] | several | - | NC_014370_1_270 or NC_014371_1_972 | -
L-fucose transport via diffusion (extracellular to periplasm) | L-Fucose [extracellular space] <=> L-Fucose [periplasm] | several | - | - | -
Fusidic acid transport via diffusion (extracellular to periplasm) | Fusidic acid [extracellular space] <=> Fusidic acid [periplasm] | several | - | - | -
Glycero-3-phosphoethanolamine transport via diffusion (extracellular to periplasm) | Sn-Glycero-3-phosphoethanolamine [extracellular space] <=> Sn-Glycero-3-phosphoethanolamine [periplasm] | several | - | - | -
Glucose transport via diffusion (extracellular to periplasm) | D-Glucose [extracellular space] <=> D-Glucose [periplasm] | several | - | - | -
D-glucuronat transport via diffusion (extracellular to periplasm) | D-Glucuronate [extracellular space] <=> D-Glucuronate [periplasm] | several | - | NC_014370_1_270 or NC_014371_1_972 | -
L-glutamine transport via diffusion (extracellular to periplasm) | L-Glutamine [extracellular space] <=> L-Glutamine [periplasm] | several | - | - | -
Glycerol transport via diffusion (extracellular to periplasm) | Glycerol [extracellular space] <=> Glycerol [periplasm] | several | - | NC_014370_1_270 or NC_014371_1_972 | -
Glycine transport via diffusion (extracellular to periplasm) | Glycine [extracellular space] <=> Glycine [periplasm] | several | - | - | -
H2O transport via diffusion (extracellular to periplasm) | H2O [extracellular space] <=> H2O [periplasm] | several | - | NC_014370_1_270 or NC_014371_1_405 or NC_014371_1_972 (can also be spontaneous) | -
Hydrogen transport via diffusion (extracellular to periplasm) | H2 [extracellular space] <=> H2 [periplasm] | several | - | NC_014370_1_270 or NC_014371_1_972 | -
L-histidine transport via diffusion (extracellular to periplasm) | L-Histidine [extracellular space] <=> L-Histidine [periplasm] | several | - | - | -
Proton transport via diffusion (extracellular to periplasm) | H+ [extracellular space] <=> H+ [periplasm] | several | - | NC_014370_1_270 or NC_014371_1_972 | -
Hypoxanthine transport via diffusion (extracellular to periplasm) | Hypoxanthine [extracellular space] <=> Hypoxanthine [periplasm] | several | - | NC_014370_1_270 or NC_014371_1_972 | -
L-isoleucine transport via diffusion (extracellular to periplasm) | L-Isoleucine [extracellular space] <=> L-Isoleucine [periplasm] | several | - | NC_014370_1_270 or NC_014371_1_972 | -
Potassium transport via diffusion (extracellular to periplasm) | Potassium [extracellular space] <=> Potassium [periplasm] | several | - | NC_014370_1_270 or NC_014371_1_972 | -
L-alanyl-L-glutamate transport via diffusion (extracellular to periplasm) | L-alanine-L-glutamate [extracellular space] <=> L-alanine-L-glutamate [periplasm] | several | - | - | -
Lactose transport via diffusion (extracellular to periplasm) | Lactose [extracellular space] <=> Lactose [periplasm] | several | - | - | -
L-leucine transport via diffusion (extracellular to periplasm) | L-Leucine [extracellular space] <=> L-Leucine [periplasm] | several | - | NC_014370_1_270 or NC_014371_1_972 | -
L-lysine transport via diffusion (extracellular to periplasm) | L-Lysine [extracellular space] <=> L-Lysine [periplasm] | several | - | NC_014370_1_270 or NC_014371_1_972 | -
Methanol transport via diffusion (extracellular to periplasm) | Methanol [extracellular space] <=> Methanol [periplasm] | several | - | NC_014370_1_270 or NC_014371_1_972 | -
Magnesium (Mg+2) transport via diffusion (extracellular to periplasm) | Magnesium [extracellular space] <=> Magnesium [periplasm] | several | - | NC_014370_1_270 or NC_014371_1_972 | -
Minocycline transport via diffusion (extracellular to periplasm) | Minocycline [extracellular space] <=> Minocycline [periplasm] | several | - | - | -
Manganese (Mn+2) transport via diffusion (extracellular to periplasm) | Mn2+ [extracellular space] <=> Mn2+ [periplasm] | several | - | NC_014370_1_270 or NC_014371_1_972 | -
Molybdate transport via diffusion (extracellular to periplasm) | Molybdate [extracellular space] <=> Molybdate [periplasm] | several | - | NC_014370_1_270 or NC_014371_1_972 | -
Sodium transport via diffusion (extracellular to periplasm) | Sodium [extracellular space] <=> Sodium [periplasm] | several | - | NC_014370_1_270 or NC_014371_1_972 | -
Ammonia transport via diffusion (extracellular to periplasm) | Ammonium [extracellular space] <=> Ammonium [periplasm] | several | - | NC_014370_1_270 or NC_014371_1_972 (can also be spontaneous) | -
Nickel transport via diffusion (extracellular to periplasm) | Nickel [extracellular space] <=> Nickel [periplasm] | several | - | NC_014370_1_270 or NC_014371_1_972 | -
Nitrite transport via diffusion (extracellular to periplasm) | Nitrite [extracellular space] <=> Nitrite [periplasm] | several | - | NC_014370_1_270 or NC_014371_1_972 | -
Nitrate transport via diffusion (extracellular to periplasm) | Nitrate [extracellular space] <=> Nitrate [periplasm] | several | - | NC_014370_1_270 or NC_014371_1_972 | -
Octanoate transport via diffusion (extracellular to periplasm) | Octanoate (n-C8:0) [extracellular space] <=> Octanoate (n-C8:0) [periplasm] | several | - | - | -
Phosphate transport via diffusion (extracellular to periplasm) | Phosphate [extracellular space] <=> Phosphate [periplasm] | several | - | NC_014370_1_270 or NC_014371_1_972 | -
Propionate transport via diffusion | Propionate (n-C3:0) [extracellular space] <=> Propionate (n-C3:0) [periplasm] | several | - | NC_014370_1_270 or NC_014371_1_972 | -
L-Prolinylglycine transport via diffusion (extracellular to periplasm) | L-Prolinylglycine [extracellular space] <=> L-Prolinylglycine [periplasm] | several | - | - | -
L-proline transport via diffusion (extracellular to periplasm) | L-Proline [extracellular space] <=> L-Proline [periplasm] | several | - | - | -
Pyruvate transport via diffusion (extracellular to periplasm) | Pyruvate [extracellular space] <=> Pyruvate [periplasm] | several | - | NC_014370_1_270 or NC_014371_1_972 | -
Ribose transport via diffusion (extracellular to periplasm) | D-Ribose [extracellular space] <=> D-Ribose [periplasm] | several | - | - | -
L-serine transport via diffusion (extracellular to periplasm) | L-Serine [extracellular space] <=> L-Serine [periplasm] | several | - | - | -
Sulfite transport via diffusion (extracellular to periplasm) | Sulfite [extracellular space] <=> Sulfite [periplasm] | several | - | NC_014370_1_270 or NC_014371_1_972 | -
Sulfate transport via diffusion (extracellular to periplasm) | Sulfate [extracellular space] <=> Sulfate [periplasm] | several | - | NC_014370_1_270 or NC_014371_1_972 | -
D-tartrate transport via diffusion (extracellular to periplasm) | D-tartrate [extracellular space] <=> D-tartrate [periplasm] | several | - | - | -
L-threonine transport via diffusion (extracellular to periplasm) | L-Threonine [extracellular space] <=> L-Threonine [periplasm] | several | - | - | -
Thiosulfate transport via diffusion (extracellular to periplasm) | Thiosulfate [extracellular space] <=> Thiosulfate [periplasm] | several | - | NC_014370_1_270 or NC_014371_1_972 | -
Tetracycline transport via diffusion (extracellular to periplasm) | Tetracycline [extracellular space] <=> Tetracycline [periplasm] | several | - | - | -
UDPgalactose transport via diffusion (extracellular to periplasm) | UDPgalactose [extracellular space] <=> UDPgalactose [periplasm] | several | - | - | -
UDPglucose transport via diffusion (extracellular to periplasm) | UDPglucose [extracellular space] <=> UDPglucose [periplasm] | several | - | - | -
L-valine transport via diffusion (extracellular to periplasm) | L-Valine [extracellular space] <=> L-Valine [periplasm] | several | - | NC_014370_1_270 or NC_014371_1_972 | -
Zinc (Zn+2) transport via diffusion (extracellular to periplasm) | Zinc [extracellular space] <=> Zinc [periplasm] | several | - | NC_014370_1_270 or NC_014371_1_972 | -

Genes: NC_014370_1_270, NC_014371_1_972, NC_014371_1_217, NC_014371_1_405